Lysine metabolism in Bifidobacterium longum NCC2705
Subsystem of AGORA 1.03 Bifidobacterium longum NCC2705, a genome-scale metabolic model of Bifidobacterium longum NCC2705. It holds 9 reactions and 7 genes.

1. 6-Amino-2-oxohexanoate cyclation (AOXHEXCYCL)
   6-amino-2-oxohexanoic acid <-> 1-piperideine-2-carboxylate + Water  (cytosol)

2. dihydrodipicolinate synthase (DHDPS)
   L-Aspartate 4-semialdehyde + pyruvate -> 2,3-Dihydrodipicolinate + 2 Water + proton  (cytosol)
   Genes: 206672.9.peg.906

3. dihydrodipicolinate reductase (NADPH) (DHDPRy), EC 1.3.1.26
   2,3-Dihydrodipicolinate + proton + Nicotinamide adenine dinucleotide phosphate - reduced -> Nicotinamide adenine dinucleotide phosphate + 2,3,4,5-Tetrahydrodipicolinate  (cytosol)
   Genes: 206672.9.peg.907

4. tetrahydrodipicolinate succinylase (THDPS), EC 2.3.1.117
   Water + Succinyl-CoA + 2,3,4,5-Tetrahydrodipicolinate -> Coenzyme A + N-Succinyl-2-L-amino-6-oxoheptanedioate  (cytosol)
   Genes: 206672.9.peg.1790

5. succinyldiaminopimelate transaminase (SDPTA), EC 2.6.1.17
   2-Oxoglutarate + N-Succinyl-LL-2,6-diaminoheptanedioate <-> L-glutamate(1-) + N-Succinyl-2-L-amino-6-oxoheptanedioate  (cytosol)
   Genes: 206672.9.peg.1619

6. L-2-Amino-6-oxopimelate conversion to 2,3,4,5-Tetrahydrodipicolinate (spontaneous) (L2A6ODs)
   L-2-Amino-6-oxopimelate -> Water + proton + 2,3,4,5-Tetrahydrodipicolinate  (cytosol)

7. succinyl-diaminopimelate desuccinylase (SDPDS), EC 3.5.1.18
   Water + N-Succinyl-LL-2,6-diaminoheptanedioate -> LL-2,6-Diaminoheptanedioate + Succinate  (cytosol)
   Genes: 206672.9.peg.1567

8. diaminopimelate epimerase (DAPE), EC 5.1.1.7
   LL-2,6-Diaminoheptanedioate <-> meso-2,6-Diaminoheptanedioate  (cytosol)
   Genes: 206672.9.peg.94

9. diaminopimelate decarboxylase (DAPDC), EC 4.1.1.20
   meso-2,6-Diaminoheptanedioate + proton -> carbon dioxide + L-lysinium(1+)  (cytosol)
   Genes: 206672.9.peg.1560